SRR9205990.asm1 (Gibbons-Lab/2021_microbiome_course_data): Iron uptake and metabolism
Organism: an organism or community that the file does not name
6 reactions and 4 genes.
The model file names no subsystems; reactions are grouped by the subsystem or pathway that their identifiers have in BiGG, VMH, KEGG or MetaCyc, so a group may be only a fragment of its pathway.

1. Iron transport from ferric dicitrate via ABC system  periplasm
   ATP [cytosol] + Fe(III)dicitrate [periplasm] + H2O [cytosol] → ADP [cytosol] + Fe(III)dicitrate [cytosol] + H+ [cytosol] + Phosphate [cytosol]
   Genes: k141_37_16 or (k141_5_27 and k141_5_28)

2. Ferric dicitrate chelation
   2 Citrate + Iron (Fe3+) ⇌ Fe(III)dicitrate  (cytosol)
   Genes: none (spontaneous)

3. Ferrypioverdine  Pputida specific  Ton dependent transport
   Ferrypyoverdine P putida KT2440 specific [extracellular space] + H+ [periplasm] → Ferrypyoverdine P putida KT2440 specific [periplasm] + H+ [cytosol]

4. Ferrypyoverdine  dissociation reduction  Pputida specific
   2 Ferrypyoverdine P putida KT2440 specific + Reduced pyrroloquinoline-quinone ⇌ 2 Fe2+ + 2 H+ + Pyrroloquinoline-quinone + 2 Pyoverdine P putida specific  (periplasm)

5. Pyoverdine export system
   ATP [cytosol] + H2O [cytosol] + Pyoverdine P putida specific [periplasm] → ADP [cytosol] + H+ [cytosol] + Phosphate [cytosol] + Pyoverdine P putida specific [extracellular space]
   Genes: k141_33_131

6. Ferripyoverdine complex formation  P putida KT2440 specific
   Iron (Fe3+) + Pyoverdine P putida specific ⇌ Ferrypyoverdine P putida KT2440 specific  (extracellular space)
   Genes: none (spontaneous)

Genes: k141_37_16, k141_5_27, k141_5_28, k141_33_131